SRR9206189.asm1 (Gibbons-Lab/2021_microbiome_course_data): Alginate biosynthesis
Organism: an organism or community that the file does not name
4 reactions and 2 genes.
The model file names no subsystems; reactions are grouped by the subsystem or pathway that their identifiers have in BiGG, VMH, KEGG or MetaCyc, so a group may be only a fragment of its pathway.

1. GDP mannose 6 dehydrogenase
   GDP-D-mannose + H2O + 2 NAD+ → GDP D mannuronate + 3 H+ + 2 NADH  (cytosol)
   Genes: k141_51_248

2. Prealginate biosynthesis from KT2440
   5 GDP D mannuronate [cytosol] + H2O [cytosol] → 5 GDP [cytosol] + 5 H+ [periplasm] + Prealginate KT2440 beta 1 4 linked copolymers of beta D mannuronic acid 5 units [periplasm]

3. O Acetylation of Alginate  5 units   acetyl coa dependent
   5 Acetyl-CoA [cytosol] + Prealginate KT2440 beta 1 4 linked copolymers of beta D mannuronic acid 5 units [periplasm] → Alginate 5 units of D mannuronate completelly acetylated [periplasm] + 5 CoA [cytosol]
   Genes: k141_132_7

4. Alginate secretion  AlgE dependent
   Alginate 5 units of D mannuronate completelly acetylated [periplasm] → Alginate 5 units of D mannuronate completelly acetylated [extracellular space]

Genes: k141_132_7, k141_51_248